One subsystem of bin_43_metaspades (gzampieri/coco_paper), a genome-scale metabolic model of an organism or community that the file does not name: 7 reactions and 6 genes.
The model file names no subsystems; reactions are grouped by the subsystem or pathway that their identifiers have in BiGG, VMH, KEGG or MetaCyc, so a group may be only a fragment of its pathway.

reaction | equation | compartment | EC | gene rule | PMID
Glycerate kinase | ATP + (R)-Glycerate => D-Glycerate 2-phosphate + ADP + H+ | cytosol | 2.7.1.31 | - | -
Phosphoglycerate dehydrogenase | 3-Phospho-D-glycerate + Nicotinamide adenine dinucleotide => 3-Phosphohydroxypyruvate + H+ + Nicotinamide adenine dinucleotide - reduced | cytosol | 1.1.1.95 | - | -
Phosphoserine transaminase | 3-Phosphohydroxypyruvate + L-Glutamate => 2-Oxoglutarate + O-Phospho-L-serine | cytosol | 2.6.1.52 | bin_43_metaspades__2_56 or bin_43_metaspades__3_12 | -
Phosphoserine phosphatase (L-serine) | H2O + O-Phospho-L-serine => Phosphate + L-Serine | cytosol | 3.1.3.3 | bin_43_metaspades__1_489 or bin_43_metaspades__6_10 | -
Glycine hydroxymethyltransferase, reversible | L-Serine + 5,6,7,8-Tetrahydrofolate <=> Glycine + H2O + 5,10-Methylenetetrahydrofolate | cytosol | 2.1.2.1 | bin_43_metaspades__1_117 | -
Glycine C-acetyltransferase | Acetyl-CoA + Glycine <=> L-2-Amino-3-oxobutanoate + Coenzyme A | cytosol | 2.3.1.37 | - | -
L-serine deaminase | L-Serine => Ammonium + Pyruvate | cytosol | 4.3.1.19 | bin_43_metaspades__2_440 | -

Subsystem: Glycine and Serine Metabolism